One subsystem of AGORA2 Escherichia coli KTE73, a genome-scale metabolic model of Escherichia coli KTE73, version 2.01: 1154 reactions (part 5 of 6).

reaction | equation | compartment | EC | gene rule | PMID
D-Mannitol diffusion extracellular to periplasm | D-Mannitol [extracellular space] <-> D-Mannitol [periplasm] | several | - | - | -
mannitol transport via PEP:Pyr PTS, periplasmatic | D-Mannitol [periplasm] + Phosphoenolpyruvate [cytosol] -> D-Mannitol 1-phosphate [cytosol] + Pyruvate [cytosol] | several | - | - | -
3-(n-Morpholino)Propanesulfonic Acid diffusion extracellular to periplasm | 3-(n-Morpholino)Propanesulfonic Acid [extracellular space] <-> 3-(n-Morpholino)Propanesulfonic Acid [periplasm] | several | - | - | -
MOPS transport via ABC system, periplasmatic | ATP [cytosol] + H2O [cytosol] + 3-(n-Morpholino)Propanesulfonic Acid [periplasm] -> ADP [cytosol] + H+ [cytosol] + 3-(n-Morpholino)Propanesulfonic Acid [cytosol] + phosphate [cytosol] | several | - | - | -
Menaquinone 7 secretion, periplasmatic | Menaquinone 7 [cytosol] -> Menaquinone 7 [periplasm] | several | - | - | -
Menaquinone 7 diffusion extracellular to periplasm | Menaquinone 7 [extracellular space] <-> Menaquinone 7 [periplasm] | several | - | - | -
Morphine 3-Glucuronide diffusion extracellular to periplasm | Morphine 3-Glucuronide [extracellular space] <-> Morphine 3-Glucuronide [periplasm] | several | - | - | -
Glucuronate transport in via proton symport Morphine 3-Glucuronide, periplasmatic | H+ [periplasm] + Morphine 3-Glucuronide [periplasm] -> H+ [cytosol] + Morphine 3-Glucuronide [cytosol] | several | - | - | -
Morphine 6-Glucuronide diffusion extracellular to periplasm | Morphine 6-Glucuronide [extracellular space] <-> Morphine 6-Glucuronide [periplasm] | several | - | - | -
Glucuronate transport in via proton symport Morphine 6-Glucuronide, periplasmatic | H+ [periplasm] + Morphine 6-Glucuronide [periplasm] -> H+ [cytosol] + Morphine 6-Glucuronide [cytosol] | several | - | - | -
beta-glucuronidase reaction product export Morphine, periplasmatic | Morphine [cytosol] -> Morphine [periplasm] | several | - | - | -
Morphine diffusion extracellular to periplasm | Morphine [extracellular space] <-> Morphine [periplasm] | several | - | - | -
methanesulfonate diffusion extracellular to periplasm | methanesulfonate [extracellular space] <-> methanesulfonate [periplasm] | several | - | - | -
methanesulfonate transport via ABC system (periplasm), periplasmatic | ATP [cytosol] + H2O [cytosol] + methanesulfonate [periplasm] -> ADP [cytosol] + H+ [cytosol] + methanesulfonate [cytosol] + phosphate [cytosol] | several | - | - | -
Transport of Thf, Extracellular , periplasmatic | 5-Methyltetrahydrofolate [cytosol] -> 5-Methyltetrahydrofolate [periplasm] | several | - | - | -
Metronidazole Beta-D-Glucuronide diffusion extracellular to periplasm | Metronidazole Beta-D-Glucuronide [extracellular space] <-> Metronidazole Beta-D-Glucuronide [periplasm] | several | - | - | -
Glucuronate transport in via proton symport Metronidazole Beta-D-Glucuronide, periplasmatic | H+ [periplasm] + Metronidazole Beta-D-Glucuronide [periplasm] -> H+ [cytosol] + Metronidazole Beta-D-Glucuronide [cytosol] | several | - | - | -
beta-glucuronidase reaction product export Metronidazole, periplasmatic | Metronidazole [cytosol] -> Metronidazole [periplasm] | several | - | - | -
Metronidazole diffusion extracellular to periplasm | Metronidazole [extracellular space] <-> Metronidazole [periplasm] | several | - | - | -
Sodium diffusion extracellular to periplasm | Sodium [extracellular space] <-> Sodium [periplasm] | several | - | - | -
Nicotinic acid transport by proton symport reversible, periplasmatic | H+ [cytosol] + Nicotinate [cytosol] <-> H+ [periplasm] + Nicotinate [periplasm] | several | - | - | -
Nicotinate diffusion extracellular to periplasm | Nicotinate [extracellular space] <-> Nicotinate [periplasm] | several | - | - | -
Sodium Proton Antiporter (H:Na Is 1:1), periplasmatic | H+ [periplasm] + Sodium [cytosol] <-> H+ [cytosol] + Sodium [periplasm] | several | - | - | -
Nicotinamide transport by proton symport reversible, periplasmatic | H+ [cytosol] + Nicotinamide [cytosol] <-> H+ [periplasm] + Nicotinamide [periplasm] | several | - | - | -
Nicotinamide diffusion extracellular to periplasm | Nicotinamide [extracellular space] <-> Nicotinamide [periplasm] | several | - | - | -
Nitrosochloramphenicol diffusion extracellular to periplasm | Nitrosochloramphenicol [extracellular space] <-> Nitrosochloramphenicol [periplasm] | several | - | - | -
Transport of Ammonium ion, periplasmatic | Ammonium [periplasm] <-> Ammonium [cytosol] | several | - | - | -
Ammonium diffusion extracellular to periplasm | Ammonium [extracellular space] <-> Ammonium [periplasm] | several | - | - | -
NMN diffusion extracellular to periplasm | NMN [extracellular space] <-> NMN [periplasm] | several | - | - | -
NMN permease, periplasmatic | NMN [periplasm] -> NMN [cytosol] | several | - | - | -
Nitrite diffusion extracellular to periplasm | Nitrite [extracellular space] <-> Nitrite [periplasm] | several | - | - | -
nitrite transport in via proton symport, irreversible, periplasmatic | H+ [periplasm] + Nitrite [periplasm] -> H+ [cytosol] + Nitrite [cytosol] | several | - | - | -
nitrate transport in via nitrite antiport, periplasmatic | Nitrite [cytosol] + Nitrate [periplasm] -> Nitrite [periplasm] + Nitrate [cytosol] | several | - | - | -
Nitrate diffusion extracellular to periplasm | Nitrate [extracellular space] <-> Nitrate [periplasm] | several | - | - | -
nitrate transport via ABC system, periplasmatic | ATP [cytosol] + H2O [cytosol] + Nitrate [periplasm] -> ADP [cytosol] + H+ [cytosol] + Nitrate [cytosol] + phosphate [cytosol] | several | 3.6.3.26 | - | -
nitrate transport in via proton symport, periplasmatic | H+ [periplasm] + Nitrate [periplasm] -> H+ [cytosol] + Nitrate [cytosol] | several | - | - | -
Nisoldipine (M5) Glucuronide diffusion extracellular to periplasm | Nisoldipine (M5) Glucuronide [extracellular space] <-> Nisoldipine (M5) Glucuronide [periplasm] | several | - | - | -
Glucuronate transport in via proton symport Nisoldipine (M5) Glucuronide, periplasmatic | H+ [periplasm] + Nisoldipine (M5) Glucuronide [periplasm] -> H+ [cytosol] + Nisoldipine (M5) Glucuronide [cytosol] | several | - | - | -
beta-glucuronidase reaction product export Nisoldipine (M5), periplasmatic | Nisoldipine (M5) [cytosol] -> Nisoldipine (M5) [periplasm] | several | - | - | -
Nisoldipine (M5) diffusion extracellular to periplasm | Nisoldipine (M5) [extracellular space] <-> Nisoldipine (M5) [periplasm] | several | - | - | -
Norverapamil Glucuronide diffusion extracellular to periplasm | Norverapamil Glucuronide [extracellular space] <-> Norverapamil Glucuronide [periplasm] | several | - | - | -
Glucuronate transport in via proton symport Norverapamil Glucuronide, periplasmatic | H+ [periplasm] + Norverapamil Glucuronide [periplasm] -> H+ [cytosol] + Norverapamil Glucuronide [cytosol] | several | - | - | -
Norverapamil diffusion extracellular to periplasm | Norverapamil [extracellular space] <-> Norverapamil [periplasm] | several | - | - | -
Nitrazepam, Benzalin, Neozepam diffusion extracellular to periplasm | Nitrazepam, Benzalin, Neozepam [extracellular space] <-> Nitrazepam, Benzalin, Neozepam [periplasm] | several | - | - | -
N-Hydroxylated Phenacetin Glucuronide diffusion extracellular to periplasm | N-Hydroxylated Phenacetin Glucuronide [extracellular space] <-> N-Hydroxylated Phenacetin Glucuronide [periplasm] | several | - | - | -
Glucuronate transport in via proton symport N-Hydroxylated Phenacetin Glucuronide, periplasmatic | N-Hydroxylated Phenacetin Glucuronide [periplasm] + H+ [periplasm] -> N-Hydroxylated Phenacetin Glucuronide [cytosol] + H+ [cytosol] | several | - | - | -
beta-glucuronidase reaction product export N-Hydroxylated Phenacetin, periplasmatic | N-Hydroxylated Phenacetin [cytosol] -> N-Hydroxylated Phenacetin [periplasm] | several | - | - | -
N-Hydroxylated Phenacetin diffusion extracellular to periplasm | N-Hydroxylated Phenacetin [extracellular space] <-> N-Hydroxylated Phenacetin [periplasm] | several | - | - | -
O2 transport in via diffusion, periplasmatic | O2 [periplasm] -> O2 [cytosol] | several | - | - | -
O2 diffusion extracellular to periplasm | O2 [extracellular space] <-> O2 [periplasm] | several | - | - | -
octadecanoate (n-C18:0) diffusion extracellular to periplasm | octadecanoate (n-C18:0) [extracellular space] <-> octadecanoate (n-C18:0) [periplasm] | several | - | - | -
Octadecanoate transport via proton symport, periplasmatic | H+ [periplasm] + octadecanoate (n-C18:0) [periplasm] -> H+ [cytosol] + octadecanoate (n-C18:0) [cytosol] | several | - | - | -
O-Desmethylepigalantamine Glucuronide diffusion extracellular to periplasm | O-Desmethylepigalantamine Glucuronide [extracellular space] <-> O-Desmethylepigalantamine Glucuronide [periplasm] | several | - | - | -
Glucuronate transport in via proton symport O-Desmethylepigalantamine Glucuronide, periplasmatic | H+ [periplasm] + O-Desmethylepigalantamine Glucuronide [periplasm] -> H+ [cytosol] + O-Desmethylepigalantamine Glucuronide [cytosol] | several | - | - | -
beta-glucuronidase reaction product export O-Desmethylepigalantamine, periplasmatic | O-Desmethylepigalantamine [cytosol] -> O-Desmethylepigalantamine [periplasm] | several | - | - | -
O-Desmethylepigalantamine diffusion extracellular to periplasm | O-Desmethylepigalantamine [extracellular space] <-> O-Desmethylepigalantamine [periplasm] | several | - | - | -
O-Desmethylgalantamine Glucuronide diffusion extracellular to periplasm | O-Desmethylgalantamine Glucuronide [extracellular space] <-> O-Desmethylgalantamine Glucuronide [periplasm] | several | - | - | -
Glucuronate transport in via proton symport O-Desmethylgalantamine Glucuronide, periplasmatic | H+ [periplasm] + O-Desmethylgalantamine Glucuronide [periplasm] -> H+ [cytosol] + O-Desmethylgalantamine Glucuronide [cytosol] | several | - | - | -
beta-glucuronidase reaction product export O-Desmethylgalantamine, periplasmatic | O-Desmethylgalantamine [cytosol] -> O-Desmethylgalantamine [periplasm] | several | - | - | -
O-Desmethylgalantamine diffusion extracellular to periplasm | O-Desmethylgalantamine [extracellular space] <-> O-Desmethylgalantamine [periplasm] | several | - | - | -
Etravarine Monohydroxylated Glucuronide (M7) diffusion extracellular to periplasm | Etravarine Monohydroxylated Glucuronide (M7) [extracellular space] <-> Etravarine Monohydroxylated Glucuronide (M7) [periplasm] | several | - | - | -
Glucuronate transport in via proton symport Etravarine Monohydroxylated Glucuronide (M7), periplasmatic | H+ [periplasm] + Etravarine Monohydroxylated Glucuronide (M7) [periplasm] -> H+ [cytosol] + Etravarine Monohydroxylated Glucuronide (M7) [cytosol] | several | - | - | -
beta-glucuronidase reaction product export Etravarine Monohydroxylated (M1  M2  M3), periplasmatic | Etravarine Monohydroxylated (M1, M2, M3) [cytosol] -> Etravarine Monohydroxylated (M1, M2, M3) [periplasm] | several | - | - | -
Etravarine Monohydroxylated (M1, M2, M3) diffusion extracellular to periplasm | Etravarine Monohydroxylated (M1, M2, M3) [extracellular space] <-> Etravarine Monohydroxylated (M1, M2, M3) [periplasm] | several | - | - | -
Phenobarbital O-Glucuronide diffusion extracellular to periplasm | Phenobarbital O-Glucuronide [extracellular space] <-> Phenobarbital O-Glucuronide [periplasm] | several | - | - | -
Glucuronate transport in via proton symport Phenobarbital O-Glucuronide, periplasmatic | H+ [periplasm] + Phenobarbital O-Glucuronide [periplasm] -> H+ [cytosol] + Phenobarbital O-Glucuronide [cytosol] | several | - | - | -
beta-glucuronidase reaction product export P-Hydroxyphenobarbital, periplasmatic | P-Hydroxyphenobarbital [cytosol] -> P-Hydroxyphenobarbital [periplasm] | several | - | - | -
P-Hydroxyphenobarbital diffusion extracellular to periplasm | P-Hydroxyphenobarbital [extracellular space] <-> P-Hydroxyphenobarbital [periplasm] | several | - | - | -
Oxalate secretion by diffusion, periplasmatic | oxalate(2-) [cytosol] -> oxalate(2-) [periplasm] | several | - | - | -
oxalate(2-) diffusion extracellular to periplasm | oxalate(2-) [extracellular space] <-> oxalate(2-) [periplasm] | several | - | - | -
phenylacetate diffusion extracellular to periplasm | phenylacetate [extracellular space] <-> phenylacetate [periplasm] | several | - | - | -
phenylacetate transport in via proton symporter, periplasmatic | H+ [periplasm] + phenylacetate [periplasm] <-> H+ [cytosol] + phenylacetate [cytosol] | several | - | - | -
Lead diffusion extracellular to periplasm | Lead [extracellular space] <-> Lead [periplasm] | several | - | - | -
Lead (Pb+2) ABC transporter, periplasmatic | ATP [cytosol] + H2O [cytosol] + Lead [cytosol] -> ADP [cytosol] + H+ [cytosol] + Lead [periplasm] + phosphate [cytosol] | several | - | - | -
p-Cresol diffusion extracellular to periplasm | p-Cresol [extracellular space] <-> p-Cresol [periplasm] | several | - | - | -
p-cresol transport via proton symport, periplasmatic | H+ [periplasm] + p-Cresol [periplasm] <-> H+ [cytosol] + p-Cresol [cytosol] | several | - | - | -
Protoheme diffusion extracellular to periplasm | Protoheme [extracellular space] <-> Protoheme [periplasm] | several | - | - | -
Heme transport via ABC system, periplasmatic | ATP [cytosol] + H2O [cytosol] + Protoheme [periplasm] -> ADP [cytosol] + H+ [cytosol] + Protoheme [cytosol] + phosphate [cytosol] | several | - | - | -
L-phenylalanine diffusion extracellular to periplasm | L-phenylalanine [extracellular space] <-> L-phenylalanine [periplasm] | several | - | - | -
L-phenylalanine transport via proton symport, periplasmatic | H+ [periplasm] + L-phenylalanine [periplasm] -> H+ [cytosol] + L-phenylalanine [cytosol] | several | - | - | -
Transport of L-Phenylalanine  via Diffusion, periplasmatic | L-phenylalanine [periplasm] <-> L-phenylalanine [cytosol] | several | - | - | -
3-(3-Hydroxyphenyl)Propionate Glucuronide diffusion extracellular to periplasm | 3-(3-Hydroxyphenyl)Propionate Glucuronide [extracellular space] <-> 3-(3-Hydroxyphenyl)Propionate Glucuronide [periplasm] | several | - | - | -
Glucuronate transport in via proton symport 3-(3-Hydroxyphenyl)Propionate Glucuronide, periplasmatic | H+ [periplasm] + 3-(3-Hydroxyphenyl)Propionate Glucuronide [periplasm] -> H+ [cytosol] + 3-(3-Hydroxyphenyl)Propionate Glucuronide [cytosol] | several | - | - | -
beta-glucuronidase reaction product export 3-(3-hydroxyphenyl)propionate, periplasmatic | p-hydroxyphenylpropionic acid [cytosol] -> p-hydroxyphenylpropionic acid [periplasm] | several | - | - | -
p-hydroxyphenylpropionic acid diffusion extracellular to periplasm | p-hydroxyphenylpropionic acid [extracellular space] <-> p-hydroxyphenylpropionic acid [periplasm] | several | - | - | -
Phenacetin Glucuronide diffusion extracellular to periplasm | Phenacetin Glucuronide [extracellular space] <-> Phenacetin Glucuronide [periplasm] | several | - | - | -
Glucuronate transport in via proton symport Phenacetin Glucuronide, periplasmatic | H+ [periplasm] + Phenacetin Glucuronide [periplasm] -> H+ [cytosol] + Phenacetin Glucuronide [cytosol] | several | - | - | -
Pimelate diffusion extracellular to periplasm | Pimelate [extracellular space] <-> Pimelate [periplasm] | several | - | - | -
pimelate transport via diffusion, reversible, periplasmatic | Pimelate [periplasm] <-> Pimelate [cytosol] | several | - | - | -
phosphate transport via ABC system, periplasmatic | ATP [cytosol] + H2O [cytosol] + phosphate [periplasm] -> ADP [cytosol] + H+ [cytosol] + 2 phosphate [cytosol] | several | - | - | -
PIt6b irreversible, periplasmatic | H+ [periplasm] + phosphate [periplasm] -> H+ [cytosol] + phosphate [cytosol] | several | - | - | -
PIt7ir, periplasmatic | 3 Sodium [periplasm] + phosphate [periplasm] -> 3 Sodium [cytosol] + phosphate [cytosol] | several | - | - | -
hydrogenphosphate diffusion extracellular to periplasm | phosphate [extracellular space] <-> phosphate [periplasm] | several | - | - | -
(R)-Pantothenate diffusion extracellular to periplasm | (R)-Pantothenate [extracellular space] <-> (R)-Pantothenate [periplasm] | several | - | - | -
Pantothenate sodium symporter, periplasmatic | Sodium [periplasm] + (R)-Pantothenate [periplasm] -> Sodium [cytosol] + (R)-Pantothenate [cytosol] | several | - | - | -
Propionate transport via proton symport reversible, periplasmatic | H+ [cytosol] + Propionate [cytosol] <-> H+ [periplasm] + Propionate [periplasm] | several | - | - | -
propionate diffusion extracellular to periplasm | Propionate [extracellular space] <-> Propionate [periplasm] | several | - | - | -
Diphosphate exporter, periplasmatic | Diphosphate [cytosol] -> Diphosphate [periplasm] | several | - | - | -
Diphosphate diffusion extracellular to periplasm | Diphosphate [extracellular space] <-> Diphosphate [periplasm] | several | - | - | -
Phenylpropanoate diffusion extracellular to periplasm | Phenylpropanoate [extracellular space] <-> Phenylpropanoate [periplasm] | several | - | - | -
3-phenylpropionate transport via proton symport, reversible, periplasmatic | H+ [periplasm] + Phenylpropanoate [periplasm] <-> H+ [cytosol] + Phenylpropanoate [cytosol] | several | - | - | -
Probenecid Acyl Beta-D-Glucuronide diffusion extracellular to periplasm | Probenecid Acyl Beta-D-Glucuronide [extracellular space] <-> Probenecid Acyl Beta-D-Glucuronide [periplasm] | several | - | - | -
Glucuronate transport in via proton symport Probenecid Acyl Beta-D-Glucuronide, periplasmatic | H+ [periplasm] + Probenecid Acyl Beta-D-Glucuronide [periplasm] -> H+ [cytosol] + Probenecid Acyl Beta-D-Glucuronide [cytosol] | several | - | - | -
beta-glucuronidase reaction product export Probenecid, periplasmatic | Probenecid [cytosol] -> Probenecid [periplasm] | several | - | - | -
Probenecid diffusion extracellular to periplasm | Probenecid [extracellular space] <-> Probenecid [periplasm] | several | - | - | -
Prontosil Glucuronide diffusion extracellular to periplasm | Prontosil Glucuronide [extracellular space] <-> Prontosil Glucuronide [periplasm] | several | - | - | -
Glucuronate transport in via proton symport Prontosil Glucuronide, periplasmatic | H+ [periplasm] + Prontosil Glucuronide [periplasm] -> H+ [cytosol] + Prontosil Glucuronide [cytosol] | several | - | - | -
beta-glucuronidase reaction product export Prontosil, periplasmatic | Prontosil [cytosol] -> Prontosil [periplasm] | several | - | - | -
Prontosil diffusion extracellular to periplasm | Prontosil [extracellular space] <-> Prontosil [periplasm] | several | - | - | -
Propranolol Glucuronide diffusion extracellular to periplasm | Propranolol Glucuronide [extracellular space] <-> Propranolol Glucuronide [periplasm] | several | - | - | -
Glucuronate transport in via proton symport Propranolol Glucuronide, periplasmatic | H+ [periplasm] + Propranolol Glucuronide [periplasm] -> H+ [cytosol] + Propranolol Glucuronide [cytosol] | several | - | - | -
beta-glucuronidase reaction product export Propranolol, periplasmatic | Propranolol [cytosol] -> Propranolol [periplasm] | several | - | - | -
Propranolol diffusion extracellular to periplasm | Propranolol [extracellular space] <-> Propranolol [periplasm] | several | - | - | -
L-proline diffusion extracellular to periplasm | L-proline [extracellular space] <-> L-proline [periplasm] | several | - | - | -
Transport of Proline via Pat4, periplasmatic | L-proline [periplasm] <-> L-proline [cytosol] | several | - | - | -
L-proline transport via ABC system, periplasmatic | ATP [cytosol] + H2O [cytosol] + L-proline [periplasm] -> ADP [cytosol] + H+ [cytosol] + phosphate [cytosol] + L-proline [cytosol] | several | - | - | -
L proline transport in via proton symport, periplasmatic | H+ [periplasm] + L-proline [periplasm] -> H+ [cytosol] + L-proline [cytosol] | several | - | - | -
Na+/Proline-L Symporter, periplasmatic | Sodium [periplasm] + L-proline [periplasm] -> Sodium [cytosol] + L-proline [cytosol] | several | - | - | -
Paroxetine Mii Glucuronide diffusion extracellular to periplasm | Paroxetine Mii Glucuronide [extracellular space] <-> Paroxetine Mii Glucuronide [periplasm] | several | - | - | -
Glucuronate transport in via proton symport Paroxetine Mii Glucuronide, periplasmatic | H+ [periplasm] + Paroxetine Mii Glucuronide [periplasm] -> H+ [cytosol] + Paroxetine Mii Glucuronide [cytosol] | several | - | - | -
beta-glucuronidase reaction product export Paroxetine Mii, periplasmatic | Paroxetine Mii [cytosol] -> Paroxetine Mii [periplasm] | several | - | - | -
Paroxetine Mii diffusion extracellular to periplasm | Paroxetine Mii [extracellular space] <-> Paroxetine Mii [periplasm] | several | - | - | -
Paroxetine Mi Glucuronide diffusion extracellular to periplasm | Paroxetine Mi Glucuronide [extracellular space] <-> Paroxetine Mi Glucuronide [periplasm] | several | - | - | -
Glucuronate transport in via proton symport Paroxetine Mi Glucuronide, periplasmatic | H+ [periplasm] + Paroxetine Mi Glucuronide [periplasm] -> H+ [cytosol] + Paroxetine Mi Glucuronide [cytosol] | several | - | - | -
beta-glucuronidase reaction product export Paroxetine Mi, periplasmatic | Paroxetine Mi [cytosol] -> Paroxetine Mi [periplasm] | several | - | - | -
Paroxetine Mi diffusion extracellular to periplasm | Paroxetine Mi [extracellular space] <-> Paroxetine Mi [periplasm] | several | - | - | -
pitavastatin-glucuronide diffusion extracellular to periplasm | pitavastatin-glucuronide [extracellular space] <-> pitavastatin-glucuronide [periplasm] | several | - | - | -
Glucuronate transport in via proton symport pitavastatin-glucuronide, periplasmatic | H+ [periplasm] + pitavastatin-glucuronide [periplasm] -> H+ [cytosol] + pitavastatin-glucuronide [cytosol] | several | - | - | -
beta-glucuronidase reaction product export pitavastatin, periplasmatic | pitavastatin [cytosol] -> pitavastatin [periplasm] | several | - | - | -
pitavastatin diffusion extracellular to periplasm | pitavastatin [extracellular space] <-> pitavastatin [periplasm] | several | - | - | -
pravastatin glucuronide diffusion extracellular to periplasm | pravastatin glucuronide [extracellular space] <-> pravastatin glucuronide [periplasm] | several | - | - | -
Glucuronate transport in via proton symport pravastatin glucuronide, periplasmatic | H+ [periplasm] + pravastatin glucuronide [periplasm] -> H+ [cytosol] + pravastatin glucuronide [cytosol] | several | - | - | -
beta-glucuronidase reaction product export pravastatin, periplasmatic | pravastatin [cytosol] -> pravastatin [periplasm] | several | - | - | -
pravastatin diffusion extracellular to periplasm | pravastatin [extracellular space] <-> pravastatin [periplasm] | several | - | - | -
Pyridoxamine diffusion extracellular to periplasm | Pyridoxamine [extracellular space] <-> Pyridoxamine [periplasm] | several | - | - | -
Pyridoxamine transport via ECF transporter, periplasmatic | ATP [cytosol] + H2O [cytosol] + Pyridoxamine [periplasm] -> ADP [cytosol] + H+ [cytosol] + phosphate [cytosol] + Pyridoxamine [cytosol] | several | - | - | -
Pyridoxine diffusion extracellular to periplasm | Pyridoxine [extracellular space] <-> Pyridoxine [periplasm] | several | - | - | -
Pyridoxine transport via ECF transporter, periplasmatic | ATP [cytosol] + H2O [cytosol] + Pyridoxine [periplasm] -> ADP [cytosol] + H+ [cytosol] + phosphate [cytosol] + Pyridoxine [cytosol] | several | - | - | -
Pyridoxal diffusion extracellular to periplasm | Pyridoxal [extracellular space] <-> Pyridoxal [periplasm] | several | - | - | -
Pyridoxal transport via ECF transporter, periplasmatic | ATP [cytosol] + H2O [cytosol] + Pyridoxal [periplasm] -> ADP [cytosol] + H+ [cytosol] + phosphate [cytosol] + Pyridoxal [cytosol] | several | - | - | -
Lactam N-Glucuronide Of R406 diffusion extracellular to periplasm | Lactam N-Glucuronide Of R406 [extracellular space] <-> Lactam N-Glucuronide Of R406 [periplasm] | several | - | - | -
Glucuronate transport in via proton symport Lactam N-Glucuronide Of R406, periplasmatic | H+ [periplasm] + Lactam N-Glucuronide Of R406 [periplasm] -> H+ [cytosol] + Lactam N-Glucuronide Of R406 [cytosol] | several | - | - | -
beta-glucuronidase reaction product export R406, periplasmatic | R406 [cytosol] -> R406 [periplasm] | several | - | - | -
R406 diffusion extracellular to periplasm | R406 [extracellular space] <-> R406 [periplasm] | several | - | - | -
Glucuronide R529 diffusion extracellular to periplasm | Glucuronide R529 [extracellular space] <-> Glucuronide R529 [periplasm] | several | - | - | -
Glucuronate transport in via proton symport Glucuronide R529, periplasmatic | H+ [periplasm] + Glucuronide R529 [periplasm] -> H+ [cytosol] + Glucuronide R529 [cytosol] | several | - | - | -
beta-glucuronidase reaction product export R529, periplasmatic | R529 [cytosol] -> R529 [periplasm] | several | - | - | -
R529 diffusion extracellular to periplasm | R529 [extracellular space] <-> R529 [periplasm] | several | - | - | -
R788 (Fostamatinib) diffusion extracellular to periplasm | R788 (Fostamatinib) [extracellular space] <-> R788 (Fostamatinib) [periplasm] | several | - | - | -
regorafenib-N-?î?Ö-glucuronide diffusion extracellular to periplasm | regorafenib-N-ß-glucuronide [extracellular space] <-> regorafenib-N-ß-glucuronide [periplasm] | several | - | - | -
Glucuronate transport in via proton symport regorafenib-glucuronide, periplasmatic | H+ [periplasm] + regorafenib-N-ß-glucuronide [periplasm] -> H+ [cytosol] + regorafenib-N-ß-glucuronide [cytosol] | several | - | - | -
beta-glucuronidase reaction product export regorafenib, periplasmatic | Regorafenib [cytosol] -> Regorafenib [periplasm] | several | - | - | -
Regorafenib diffusion extracellular to periplasm | Regorafenib [extracellular space] <-> Regorafenib [periplasm] | several | - | - | -
Repaglinide Acyl-Beta-D-Glucuronide diffusion extracellular to periplasm | Repaglinide Acyl-Beta-D-Glucuronide [extracellular space] <-> Repaglinide Acyl-Beta-D-Glucuronide [periplasm] | several | - | - | -
Glucuronate transport in via proton symport Repaglinide Acyl-Beta-D-Glucuronide, periplasmatic | H+ [periplasm] + Repaglinide Acyl-Beta-D-Glucuronide [periplasm] -> H+ [cytosol] + Repaglinide Acyl-Beta-D-Glucuronide [cytosol] | several | - | - | -
beta-glucuronidase reaction product export Repaglinide, periplasmatic | Repaglinide [cytosol] -> Repaglinide [periplasm] | several | - | - | -
Repaglinide diffusion extracellular to periplasm | Repaglinide [extracellular space] <-> Repaglinide [periplasm] | several | - | - | -
Riboflavin diffusion extracellular to periplasm | Riboflavin [extracellular space] <-> Riboflavin [periplasm] | several | - | - | -
riboflavin transport in via proton symport reversible, periplasmatic | H+ [periplasm] + Riboflavin [periplasm] <-> H+ [cytosol] + Riboflavin [cytosol] | several | - | - | -
D-ribose diffusion extracellular to periplasm | D-ribose [extracellular space] <-> D-ribose [periplasm] | several | - | - | -
D-ribose transport via ABC system, periplasmatic | ATP [cytosol] + H2O [cytosol] + D-ribose [periplasm] -> ADP [cytosol] + H+ [cytosol] + phosphate [cytosol] + D-ribose [cytosol] | several | 3.6.3.17 | - | -
D-ribose transport out via ABC system, periplasmatic | ATP [cytosol] + H2O [cytosol] + D-ribose [cytosol] -> ADP [cytosol] + H+ [cytosol] + phosphate [cytosol] + D-ribose [periplasm] | several | - | - | -
L-Rhamnose diffusion extracellular to periplasm | L-Rhamnose [extracellular space] <-> L-Rhamnose [periplasm] | several | - | - | -
L-rhamnose transport via proton symport, periplasmatic | H+ [periplasm] + L-Rhamnose [periplasm] <-> H+ [cytosol] + L-Rhamnose [cytosol] | several | - | - | -
SKF 104557 Carbamyl Glucuronide diffusion extracellular to periplasm | SKF 104557 Carbamyl Glucuronide [extracellular space] <-> SKF 104557 Carbamyl Glucuronide [periplasm] | several | - | - | -
Glucuronate transport in via proton symport SKF 104557 Carbamyl Glucuronide, periplasmatic | H+ [periplasm] + SKF 104557 Carbamyl Glucuronide [periplasm] -> H+ [cytosol] + SKF 104557 Carbamyl Glucuronide [cytosol] | several | - | - | -
beta-glucuronidase reaction product export SKF 104557  (N-Despropyl Ropinirole), periplasmatic | SKF 104557 (N-Despropyl Ropinirole) [cytosol] -> SKF 104557 (N-Despropyl Ropinirole) [periplasm] | several | - | - | -
SKF 104557  (N-Despropyl Ropinirole) diffusion extracellular to periplasm | SKF 104557 (N-Despropyl Ropinirole) [extracellular space] <-> SKF 104557 (N-Despropyl Ropinirole) [periplasm] | several | - | - | -
SKF 96990 Glucuronide diffusion extracellular to periplasm | SKF 96990 Glucuronide [extracellular space] <-> SKF 96990 Glucuronide [periplasm] | several | - | - | -
Glucuronate transport in via proton symport SKF 96990 Glucuronide, periplasmatic | H+ [periplasm] + SKF 96990 Glucuronide [periplasm] -> H+ [cytosol] + SKF 96990 Glucuronide [cytosol] | several | - | - | -
beta-glucuronidase reaction product export SKF 96990, periplasmatic | SKF 96990 [cytosol] -> SKF 96990 [periplasm] | several | - | - | -
SKF 96990 diffusion extracellular to periplasm | SKF 96990 [extracellular space] <-> SKF 96990 [periplasm] | several | - | - | -
SKF 89124 Glucuronide diffusion extracellular to periplasm | SKF 89124 Glucuronide [extracellular space] <-> SKF 89124 Glucuronide [periplasm] | several | - | - | -
Glucuronate transport in via proton symport SKF 89124 Glucuronide, periplasmatic | H+ [periplasm] + SKF 89124 Glucuronide [periplasm] -> H+ [cytosol] + SKF 89124 Glucuronide [cytosol] | several | - | - | -
beta-glucuronidase reaction product export Hydroxy Ropinirole, periplasmatic | Hydroxy Ropinirole [cytosol] -> Hydroxy Ropinirole [periplasm] | several | - | - | -
Hydroxy Ropinirole diffusion extracellular to periplasm | Hydroxy Ropinirole [extracellular space] <-> Hydroxy Ropinirole [periplasm] | several | - | - | -
rosuvastatin-glucuronide diffusion extracellular to periplasm | rosuvastatin-glucuronide [extracellular space] <-> rosuvastatin-glucuronide [periplasm] | several | - | - | -
Glucuronate transport in via proton symport rosuvastatin-glucuronide, periplasmatic | H+ [periplasm] + rosuvastatin-glucuronide [periplasm] -> H+ [cytosol] + rosuvastatin-glucuronide [cytosol] | several | - | - | -
beta-glucuronidase reaction product export rosuvastatin, periplasmatic | rosuvastatin [cytosol] -> rosuvastatin [periplasm] | several | - | - | -
rosuvastatin diffusion extracellular to periplasm | rosuvastatin [extracellular space] <-> rosuvastatin [periplasm] | several | - | - | -
R-6-Hydroxywarfarin Glucuronate diffusion extracellular to periplasm | R-6-Hydroxywarfarin Glucuronate [extracellular space] <-> R-6-Hydroxywarfarin Glucuronate [periplasm] | several | - | - | -
Glucuronate transport in via proton symport R-6-Hydroxywarfarin Glucuronate, periplasmatic | R-6-Hydroxywarfarin Glucuronate [periplasm] + H+ [periplasm] -> R-6-Hydroxywarfarin Glucuronate [cytosol] + H+ [cytosol] | several | - | - | -
beta-glucuronidase reaction product export R-6-Hydroxywarfarin, periplasmatic | R-6-Hydroxywarfarin [cytosol] -> R-6-Hydroxywarfarin [periplasm] | several | - | - | -
R-6-Hydroxywarfarin diffusion extracellular to periplasm | R-6-Hydroxywarfarin [extracellular space] <-> R-6-Hydroxywarfarin [periplasm] | several | - | - | -
R-7-Hydroxy Warfarin Glucuronate diffusion extracellular to periplasm | R-7-Hydroxy Warfarin Glucuronate [extracellular space] <-> R-7-Hydroxy Warfarin Glucuronate [periplasm] | several | - | - | -
Glucuronate transport in via proton symport R-7-Hydroxy Warfarin Glucuronate, periplasmatic | R-7-Hydroxy Warfarin Glucuronate [periplasm] + H+ [periplasm] -> R-7-Hydroxy Warfarin Glucuronate [cytosol] + H+ [cytosol] | several | - | - | -
beta-glucuronidase reaction product export R-7-Hydroxywarfarin, periplasmatic | R-7-Hydroxywarfarin [cytosol] -> R-7-Hydroxywarfarin [periplasm] | several | - | - | -
R-7-Hydroxywarfarin diffusion extracellular to periplasm | R-7-Hydroxywarfarin [extracellular space] <-> R-7-Hydroxywarfarin [periplasm] | several | - | - | -
R-8-Hydroxywarfarin Glucuronate diffusion extracellular to periplasm | R-8-Hydroxywarfarin Glucuronate [extracellular space] <-> R-8-Hydroxywarfarin Glucuronate [periplasm] | several | - | - | -
Glucuronate transport in via proton symport R-8-Hydroxywarfarin Glucuronate, periplasmatic | R-8-Hydroxywarfarin Glucuronate [periplasm] + H+ [periplasm] -> R-8-Hydroxywarfarin Glucuronate [cytosol] + H+ [cytosol] | several | - | - | -
beta-glucuronidase reaction product export R-8-Hydroxywarfarin, periplasmatic | R-8-Hydroxywarfarin [cytosol] -> R-8-Hydroxywarfarin [periplasm] | several | - | - | -
R-8-Hydroxywarfarin diffusion extracellular to periplasm | R-8-Hydroxywarfarin [extracellular space] <-> R-8-Hydroxywarfarin [periplasm] | several | - | - | -
Salicin diffusion extracellular to periplasm | Salicin [extracellular space] <-> Salicin [periplasm] | several | - | - | -
salicin transport via PEP:Pyr PTS, periplasmatic | Phosphoenolpyruvate [cytosol] + Salicin [periplasm] -> Pyruvate [cytosol] + Salicin 6-phosphate [cytosol] | several | - | - | -
D-glucitol diffusion extracellular to periplasm | D-glucitol [extracellular space] <-> D-glucitol [periplasm] | several | - | - | -
D sorbitol transport via PEPPyr PTS, periplasmatic | Phosphoenolpyruvate [cytosol] + D-glucitol [periplasm] -> Pyruvate [cytosol] + D-Sorbitol 6-phosphate [cytosol] | several | - | - | -
beta-glucuronidase reaction product export Sb-611855 (Intermediate Of M3), periplasmatic | Sb-611855 (Intermediate Of M3) [cytosol] -> Sb-611855 (Intermediate Of M3) [periplasm] | several | - | - | -
Sb-611855 (Intermediate Of M3) diffusion extracellular to periplasm | Sb-611855 (Intermediate Of M3) [extracellular space] <-> Sb-611855 (Intermediate Of M3) [periplasm] | several | - | - | -
beta-glucuronidase reaction product export Sb_Y (Intermediate Of M4), periplasmatic | Sb_Y (Intermediate Of M4) [cytosol] -> Sb_Y (Intermediate Of M4) [periplasm] | several | - | - | -
Sb_Y (Intermediate Of M4) diffusion extracellular to periplasm | Sb_Y (Intermediate Of M4) [extracellular space] <-> Sb_Y (Intermediate Of M4) [periplasm] | several | - | - | -
SCH 488128 diffusion extracellular to periplasm | SCH 488128 [extracellular space] <-> SCH 488128 [periplasm] | several | - | - | -
Glucuronate transport in via proton symport SCH 488128, periplasmatic | H+ [periplasm] + SCH 488128 [periplasm] -> H+ [cytosol] + SCH 488128 [cytosol] | several | - | - | -

Subsystem: Transport, periplasmatic